One subsystem of 173.210 (emmamglass/PATHGENN), a genome-scale metabolic model of Leptospira interrogans: 18 reactions and 20 genes.
The model file names no subsystems; reactions are grouped by the subsystem or pathway that their identifiers have in BiGG, VMH, KEGG or MetaCyc, so a group may be only a fragment of its pathway.
The model names genes by KEGG entries, such as lil:LA_1256. These are probably homologs, not this organism's own genes.

1. L-Arogenate hydro-lyase (decarboxylating), EC 4.2.1.51, 4.2.1.91
   Pretyrosine + H+ → L-Phenylalanine + H2O + CO2  (cytosol)
   Genes: lil:LA_1256 or hfr:G5S34_23215 or fva:FV113G1_16900

2. ATP:shikimate 3-phosphotransferase, EC 2.7.1.71
   Shikimate + ATP ⇌ ADP + H+ + 3-phosphoshikimate  (cytosol)
   Genes: lil:LB_123

3. 3-Phosphoshikimate 1-Carboxyvinyltransferase, EC 2.5.1.19
   Phosphoenolpyruvate + 3-phosphoshikimate → 5-O--1-Carboxyvinyl-3-phosphoshikimate + Phosphate  (cytosol)
   Genes: een:BBD30_05545 or lic:LIC_12449

4. Chorismate Synthase, EC 4.2.3.5
   5-O--1-Carboxyvinyl-3-phosphoshikimate → Phosphate + Chorismate  (cytosol)
   Genes: lil:LA_0157

5. Chorismate Mutase, EC 5.4.99.5
   Chorismate → Prephenate  (cytosol)
   Genes: lil:LA_1256

6. Prephenate Dehydratase, EC 4.2.1.51, 4.2.1.91
   Prephenate + H+ → Phenylpyruvate + H2O + CO2  (cytosol)
   Genes: lil:LA_1256 or hfr:G5S34_23215 or fva:FV113G1_16900

7. Prephenate Dehydrogenase, EC 1.3.1.12
   NAD + Prephenate → NADH + CO2 + p-hydroxyphenylpyruvate  (cytosol)
   Genes: lil:LA_1257

8. ANS, EC 4.1.3.27
   L-Glutamine + Chorismate → Pyruvate + L-Glutamate + H+ + Anthranilate  (cytosol)
   Genes: lil:LA_3629 or lic:LIC_10582

9. ANPRT, EC 2.4.2.18
   Anthranilate + PRPP → N-5-phosphoribosyl-anthranilate + PPi + H+  (cytosol)
   Genes: lic:LIC_12541

10. Pra Isomerase, EC 5.3.1.24
   N-5-phosphoribosyl-anthranilate ⇌ 1-(2-carboxyphenylamino)-1-deoxyribulose 5-phosphate  (cytosol)
   Genes: lil:LA_2147

11. 1-(2-Carboxyphenylamino)-1-deoxy-D-ribulose-5-phosphate, EC 4.1.1.48
   1-(2-carboxyphenylamino)-1-deoxyribulose 5-phosphate + H+ → Indoleglycerol phosphate + H2O + CO2  (cytosol)
   Genes: lil:LA_0840

12. (1S,2R)-1-C-(Indol-3-Yl)Glycerol 3-Phosphate D-Glyceraldehyde-3-Phosphate-Lyase, EC 4.1.2.8, 4.2.1.20
   Indoleglycerol phosphate ⇌ indol + Glyceraldehyde3-phosphate  (cytosol)
   Genes: lil:LA_3289 or lil:LA_3288

13. L-Serine hydro-lyase (adding indoleglycerol-phosphate), EC 4.2.1.122, 4.2.1.20
   L-Serine + indol → L-Tryptophan + H2O  (cytosol)
   Genes: lil:LA_3289 or lil:LA_3288

14. Chorismate Pyruvate-Lyase (Amino-Accepting; Anthranilate-Forming), EC 4.1.3.27
   NH3 + Chorismate → H2O + Pyruvate + H+ + Anthranilate  (cytosol)
   Genes: lil:LA_3629 or lic:LIC_10582

15. Shikimate 5-Dehydrogenase, EC 1.1.1.25, 1.1.1.282
   NADP + Shikimate ⇌ 3-Dehydroshikimate + NADPH + H+  (cytosol)
   Genes: lil:LA_0638 or puv:PUV_21100

16. 3-DEHYDROQUINATE-DEHYDRATASE-RXN, EC 4.2.1.10
   5-Dehydroquinate ⇌ H2O + 3-Dehydroshikimate  (cytosol)
   Genes: puv:PUV_21100 or lic:LIC_10039

17. Dahpsyn-Rxn.N, EC 2.5.1.54, 4.1.2.15
   H2O + Phosphoenolpyruvate + D-Erythrose4-phosphate → Phosphate + DAHP  (cytosol)
   Genes: lic:LIC_13162

18. 3-Dehydroquinate-Synthase-Rxn.D, EC 4.2.3.4
   DAHP → 5-Dehydroquinate + Phosphate  (cytosol)
   Genes: lil:LB_086

Genes: een:BBD30_05545, lic:LIC_12449, lil:LA_1256, hfr:G5S34_23215, fva:FV113G1_16900, lil:LB_086, lil:LA_0840, lic:LIC_12541, lil:LA_0157, lil:LA_2147, lil:LB_123, lil:LA_3629, lic:LIC_10582, lil:LA_0638, puv:PUV_21100, lil:LA_3289, lil:LA_3288, lic:LIC_13162, lic:LIC_10039, lil:LA_1257

Subsystem: Phenylalanine, tyrosine and tryptophan biosynthesis